1572656.0 (lanl/friendlyNets): genome-scale metabolic model of Ruminococcaceae bacterium CPB6
File 1572656.0.xml in the GitHub repository lanl/friendlyNets.

The model has 858 reactions, 815 metabolites and 488 genes. Metabolites by compartment: cytosol 733, extracellular space 82.
The model file names no subsystems; reactions are grouped by the subsystem or pathway that their identifiers have in BiGG, VMH, KEGG or MetaCyc, so a group may be only a fragment of its pathway.

Subsystems (reactions, genes):
- Reactions with no subsystem: 168, 153
- Transport: 88, 66
- Exchange and demand reactions: 85, 0
- Pyrimidine metabolism: 53, 33
- Purine metabolism: 52, 29
- Fatty acid biosynthesis: 23, 9
- Phenylalanine, tyrosine and tryptophan biosynthesis: 18, 18
- Cysteine and methionine metabolism: 16, 15
- Arginine and proline metabolism: 14, 12
- Glycine, serine and threonine metabolism: 14, 15
- Lysine biosynthesis: 14, 8
- Porphyrin and chlorophyll metabolism: 14, 2
- Terpenoid backbone biosynthesis: 13, 6
- Glycolysis / Gluconeogenesis: 12, 16
- Amino sugar and nucleotide sugar metabolism: 12, 11
- Pantothenate and CoA biosynthesis: 11, 7
- Alanine, aspartate and glutamate metabolism: 11, 16
- Valine, leucine and isoleucine biosynthesis: 11, 10
- Nicotinate and nicotinamide metabolism: 11, 9
- Ubiquinone and other terpenoid-quinone biosynthesis: 11, 5
- Starch and sucrose metabolism: 10, 11
- Histidine metabolism: 10, 11
- Riboflavin metabolism: 9, 5
- One carbon pool by folate: 9, 6
- Pentose phosphate pathway: 9, 8
- biotin biosynthesis I: 9, 3
- Thiamine metabolism: 8, 6
- Citrate cycle (TCA cycle): 7, 6
- Vitamin B6 metabolism: 7, 6
- Peptidoglycan biosynthesis: 6, 4
- Fatty acid elongation: 6, 1
- Biotin metabolism: 6, 1
- Glycerophospholipid metabolism: 5, 2
- Galactose metabolism: 5, 7
- Pyruvate metabolism: 5, 5
- Fructose and mannose metabolism: 4, 6
- Valine, leucine and isoleucine degradation: 4, 2
- Propanoate metabolism: 4, 4
- Glyoxylate and dicarboxylate metabolism: 3, 4
- Methane metabolism: 3, 4
- Pentose and glucuronate interconversions: 3, 2
- Nitrogen metabolism: 3, 1
- D-Glutamine and D-glutamate metabolism: 3, 3
- Folate biosynthesis: 3, 2
- Sulfur metabolism: 3, 1
- superpathway of chorismate metabolism: 3, 0
- ubiquinol-8 biosynthesis (eukaryotic): 3, 0
- superpathway of branched chain amino acid biosynthesis: 3, 0
- glycine biosynthesis II: 3, 0
- Taurine and hypotaurine metabolism: 2, 2
- Carbon fixation in photosynthetic organisms: 2, 3
- Streptomycin biosynthesis: 2, 2
- Glutathione metabolism: 2, 2
- D-Alanine metabolism: 2, 2
- beta-Alanine metabolism: 2, 2
- L-methionine biosynthesis I: 2, 0
- sulfide oxidation III (persulfide dioxygenase): 2, 0
- 2-aminoethylphosphonate degradation III: 2, 0
- Benzoate degradation: 1, 1
- S-adenosyl-L-methionine cycle I: 1, 1
- (aminomethyl)phosphonate degradation: 1, 1
- Fatty Acid Degradation: 1, 1
- L-lysine biosynthesis I: 1, 1
- glycerol degradation I: 1, 1
- rubber biosynthesis: 1, 1
- Butanoate metabolism: 1, 1
- glycerol degradation V: 1, 4
- superpathway of methylglyoxal degradation: 1, 1
- aerobic respiration I (cytochrome c): 1, 1
- Glycerolipid metabolism: 1, 1
- Aminobenzoate degradation: 1, 1
- Lipopolysaccharide biosynthesis: 1, 1
- 9-decynoate biosynthesis: 1, 1
- muropeptide degradation: 1, 1
- sedoheptulose bisphosphate bypass: 1, 2
- Phenylalanine metabolism: 1, 5
- thiamine diphosphate biosynthesis I (E. coli): 1, 1
- methylerythritol phosphate pathway I: 1, 1
- glycogen degradation I: 1, 2
- Lysine degradation: 1, 0
- Tryptophan metabolism: 1, 0
- L-lysine degradation VII: 1, 0
- poly(ribitol phosphate) wall teichoic acid biosynthesis I (B. subtilis): 1, 0
- enterobacterial common antigen biosynthesis: 1, 0
- trehalose biosynthesis I: 1, 0
- pyridoxal 5'-phosphate biosynthesis II: 1, 0
- L-histidine degradation V: 1, 0
- mixed acid fermentation: 1, 0
- L-cysteine degradation II: 1, 0
- sulfur oxidation II (Fe+3-dependent): 1, 0
- ATP biosynthesis: 1, 0

Biomass reaction biomass: 0.00719528 Siroheme + 0.00719528 Mn2+ + 0.00309563 glycerol teichoic acid (n=45), linked, unsubstituted + 0.0251172 Phosphatidylglycerol dioctadecanoyl + 0.00309563 Stearoyllipoteichoic acid (n=24), linked, unsubstituted + 0.00719528 Sulfate + 0.00309563 Stearoyllipoteichoic acid (n=24), linked, glucose substituted + 0.0251172 phosphatidylethanolamine dioctadecanoyl + 0.00719528 Heme + 0.0251172 Stearoylcardiolipin (B. subtilis) + 0.00309563 Stearoyllipoteichoic acid (n=24), linked, N-acetyl-D-glucosamine + 0.00309563 glycerol teichoic acid (n=45), linked, D-ala substituted + 0.00309563 tcam + 0.00719528 Ca2+ + 0.00719528 GSH + 0.00309563 Stearoyllipoteichoic acid (n=24), linked, D-alanine substituted + 0.00719528 Cl- + 0.00309563 glycerol teichoic acid (n=45), linked, glucose substituted + 0.0116907 dGTP + 0.00719528 S-Adenosyl-L-methionine + 0.409331 Glycine + 0.176189 L-Phenylalanine + RNA transcription + Protein biosynthesis + 0.161028 L-Proline + 0.00719528 Calomide + 0.00719528 Tetrahydrofolate + 0.00719528 FAD + 0.0544956 L-Tryptophan + 0.0151845 TTP + 0.0424026 GTP + 0.11104 L-Tyrosine + 0.186842 L-Threonine + 0.267561 L-Alanine + 0.0261242 CTP + 0.261005 L-Glutamine + 41.2914 ATP + 0.00719528 NADP + 0.056954 L-Cysteine + 0.00719528 Fe2+ + 0.00719528 BIOT + 0.193398 L-Arginine + 0.00719528 Putrescine + 0.34746 L-Leucine + 0.00719528 UDP-N-acetylglucosamine + 0.00719528 CoA + 0.00719528 ACP + 0.00719528 Spermidine + 0.148326 L-Aspartate + 0.00719528 TPP + 0.00719528 Mg + 0.00309563 Bactoprenyl diphosphate + 0.00719528 NAD + DNA replication + 0.261005 L-Glutamate + 0.00309563 Peptidoglycan polymer (n subunits) + 0.0151845 dATP + 0.00719528 FMN + 0.00719528 K+ + 0.216753 L-Serine + 0.00719528 Zn2+ + 0.00719528 Menaquinone 8 + 0.307716 L-Valine + 0.148326 L-Asparagine + 41.257 H+ + 0.0819482 L-Histidine + 0.113498 L-Methionine + 0.0116907 dCTP + 0.00719528 Riboflavin + 0.270429 L-Isoleucine + 0.0282247 UTP + 0.00719528 5-Methyltetrahydrofolate + 0.00719528 fe3 + 0.323695 L-Lysine + 0.00719528 10-Formyltetrahydrofolate + 0.00719528 Ubiquinone-8 + 0.00719528 Co2+ + 0.00719528 Cu2+ + 0.00719528 Pyridoxal phosphate + 0.00719528 2-Demethylmenaquinone 8 => 0.00719528 Cobinamide + 0.00719528 Dimethylbenzimidazole + Biomass + 41.2498 Phosphate + 0.00719528 apo-ACP + 41.257 ADP + 0.0123825 Peptidoglycan polymer (n-1 subunits) + 45.354 H2O + 0.184897 PPi